Metabolic pathways - Thiomicrorhabdus lithotrophica (part 1 of 6)
KEGG pathway tlh01100
Organism: Thiomicrorhabdus lithotrophica (Prokaryotes > Bacteria > other Gammaproteobacteria > Thiomicrorhabdus)
Derived from the reference map by orthology, which does not show that the pathway is active here.
Class: Pathway map

Fatty acid biosynthesis, elongation (module M00083, complete in this genome)
(1) Acetyl-[acyl-carrier protein] + Malonyl-[acyl-carrier protein] <=> Acetoacetyl-[acp]. Acetyl-[acyl-carrier protein] + Malonyl-[acyl-carrier protein] <=> Acetoacetyl-[acp] + CO2 + Acyl-carrier protein (R04355, EC 2.3.1.179, 2.3.1.41). Catalysed by 3-oxoacyl-[acyl-carrier-protein] synthase I: fabB (NR989_10420); 3-oxoacyl-[acyl-carrier-protein] synthase II: fabF (NR989_04080).
(2) Acetoacetyl-[acp] <=> (3R)-3-Hydroxybutanoyl-[acyl-carrier protein]. (3R)-3-Hydroxybutanoyl-[acyl-carrier protein] + NADP+ <=> Acetoacetyl-[acp] + NADPH + H+ (R04533, EC 1.1.1.100). Catalysed by 3-oxoacyl-[acyl-carrier protein] reductase: fabG (NR989_04070), NR989_10590.
(3) (3R)-3-Hydroxybutanoyl-[acyl-carrier protein] <=> But-2-enoyl-[acyl-carrier protein]. (3R)-3-Hydroxybutanoyl-[acyl-carrier protein] <=> But-2-enoyl-[acyl-carrier protein] + H2O (R04428, EC 4.2.1.59). Catalysed by 3-hydroxyacyl-[acyl-carrier protein] dehydratase / trans-2-decenoyl-[acyl-carrier protein] isomerase: fabA (NR989_10425); 3-hydroxyacyl-[acyl-carrier-protein] dehydratase: fabZ (NR989_06000).
(4) But-2-enoyl-[acyl-carrier protein] <=> Butyryl-[acp]. Butyryl-[acp] + NAD+ <=> But-2-enoyl-[acyl-carrier protein] + NADH + H+ (R04429, EC 1.3.1.9). Catalysed by enoyl-[acyl-carrier protein] reductase I: NR989_05490. Alternatively: Butyryl-[acp] + NADP+ <=> But-2-enoyl-[acyl-carrier protein] + NADPH + H+ (R04430, EC 1.3.1.10). Catalysed by enoyl-[acyl-carrier protein] reductase I: NR989_05490.
(5) Butyryl-[acp] + Malonyl-[acyl-carrier protein] <=> 3-Oxohexanoyl-[acp]. Butyryl-[acp] + Malonyl-[acyl-carrier protein] <=> 3-Oxohexanoyl-[acp] + CO2 + Acyl-carrier protein (R04952, EC 2.3.1.179, 2.3.1.41). Catalysed by 3-oxoacyl-[acyl-carrier-protein] synthase I: fabB; 3-oxoacyl-[acyl-carrier-protein] synthase II: fabF.
(6) 3-Oxohexanoyl-[acp] <=> (3R)-3-Hydroxyhexanoyl-[acyl-carrier protein]. (3R)-3-Hydroxyhexanoyl-[acyl-carrier protein] + NADP+ <=> 3-Oxohexanoyl-[acp] + NADPH + H+ (R04953, EC 1.1.1.100). Catalysed by 3-oxoacyl-[acyl-carrier protein] reductase: fabG, NR989_10590.
(7) (3R)-3-Hydroxyhexanoyl-[acyl-carrier protein] <=> trans-Hex-2-enoyl-[acp]. (3R)-3-Hydroxyhexanoyl-[acyl-carrier protein] <=> trans-Hex-2-enoyl-[acp] + H2O (R04954, EC 4.2.1.59). Catalysed by 3-hydroxyacyl-[acyl-carrier protein] dehydratase / trans-2-decenoyl-[acyl-carrier protein] isomerase: fabA; 3-hydroxyacyl-[acyl-carrier-protein] dehydratase: fabZ.
(8) trans-Hex-2-enoyl-[acp] <=> Hexanoyl-[acp]. Hexanoyl-[acp] + NAD+ <=> trans-Hex-2-enoyl-[acp] + NADH + H+ (R04955, EC 1.3.1.9). Catalysed by enoyl-[acyl-carrier protein] reductase I: NR989_05490. Alternatively: Hexanoyl-[acp] + NADP+ <=> trans-Hex-2-enoyl-[acp] + NADPH + H+ (R04956, EC 1.3.1.10). Catalysed by enoyl-[acyl-carrier protein] reductase I: NR989_05490.
(9) Hexanoyl-[acp] + Malonyl-[acyl-carrier protein] <=> 3-Oxooctanoyl-[acp]. Hexanoyl-[acp] + Malonyl-[acyl-carrier protein] <=> 3-Oxooctanoyl-[acp] + CO2 + Acyl-carrier protein (R04957, EC 2.3.1.179, 2.3.1.41). Catalysed by 3-oxoacyl-[acyl-carrier-protein] synthase I: fabB; 3-oxoacyl-[acyl-carrier-protein] synthase II: fabF.
(10) 3-Oxooctanoyl-[acp] <=> (3R)-3-Hydroxyoctanoyl-[acyl-carrier protein]. (3R)-3-Hydroxyoctanoyl-[acyl-carrier protein] + NADP+ <=> 3-Oxooctanoyl-[acp] + NADPH + H+ (R04536, EC 1.1.1.100). Catalysed by 3-oxoacyl-[acyl-carrier protein] reductase: fabG, NR989_10590.
(11) (3R)-3-Hydroxyoctanoyl-[acyl-carrier protein] <=> trans-Oct-2-enoyl-[acp]. (3R)-3-Hydroxyoctanoyl-[acyl-carrier protein] <=> trans-Oct-2-enoyl-[acp] + H2O (R04537, EC 4.2.1.59). Catalysed by 3-hydroxyacyl-[acyl-carrier protein] dehydratase / trans-2-decenoyl-[acyl-carrier protein] isomerase: fabA; 3-hydroxyacyl-[acyl-carrier-protein] dehydratase: fabZ.
(12) trans-Oct-2-enoyl-[acp] <=> Octanoyl-[acp]. Octanoyl-[acp] + NAD+ <=> trans-Oct-2-enoyl-[acp] + NADH + H+ (R04958, EC 1.3.1.9). Catalysed by enoyl-[acyl-carrier protein] reductase I: NR989_05490. Alternatively: Octanoyl-[acp] + NADP+ <=> trans-Oct-2-enoyl-[acp] + NADPH + H+ (R04959, EC 1.3.1.10). Catalysed by enoyl-[acyl-carrier protein] reductase I: NR989_05490.
(13) Octanoyl-[acp] + Malonyl-[acyl-carrier protein] <=> 3-Oxodecanoyl-[acp]. Octanoyl-[acp] + Malonyl-[acyl-carrier protein] <=> 3-Oxodecanoyl-[acp] + CO2 + Acyl-carrier protein (R04960, EC 2.3.1.179, 2.3.1.41). Catalysed by 3-oxoacyl-[acyl-carrier-protein] synthase I: fabB; 3-oxoacyl-[acyl-carrier-protein] synthase II: fabF.
(14) 3-Oxodecanoyl-[acp] <=> (3R)-3-Hydroxydecanoyl-[acyl-carrier protein]. (3R)-3-Hydroxydecanoyl-[acyl-carrier protein] + NADP+ <=> 3-Oxodecanoyl-[acp] + NADPH (R04534, EC 1.1.1.100). Catalysed by 3-oxoacyl-[acyl-carrier protein] reductase: fabG, NR989_10590.
(15) (3R)-3-Hydroxydecanoyl-[acyl-carrier protein] <=> trans-Dec-2-enoyl-[acp]. (3R)-3-Hydroxydecanoyl-[acyl-carrier protein] <=> trans-Dec-2-enoyl-[acp] + H2O (R04535, EC 4.2.1.59). Catalysed by 3-hydroxyacyl-[acyl-carrier protein] dehydratase / trans-2-decenoyl-[acyl-carrier protein] isomerase: fabA; 3-hydroxyacyl-[acyl-carrier-protein] dehydratase: fabZ.
(16) trans-Dec-2-enoyl-[acp] <=> Decanoyl-[acp]. Decanoyl-[acp] + NAD+ <=> trans-Dec-2-enoyl-[acp] + NADH + H+ (R04961, EC 1.3.1.9). Catalysed by enoyl-[acyl-carrier protein] reductase I: NR989_05490. Alternatively: Decanoyl-[acp] + NADP+ <=> trans-Dec-2-enoyl-[acp] + NADPH + H+ (R04962, EC 1.3.1.10). Catalysed by enoyl-[acyl-carrier protein] reductase I: NR989_05490.
(17) Decanoyl-[acp] + Malonyl-[acyl-carrier protein] <=> 3-Oxododecanoyl-[acp]. Decanoyl-[acp] + Malonyl-[acyl-carrier protein] <=> 3-Oxododecanoyl-[acp] + CO2 + Acyl-carrier protein (R04963, EC 2.3.1.179, 2.3.1.41). Catalysed by 3-oxoacyl-[acyl-carrier-protein] synthase I: fabB; 3-oxoacyl-[acyl-carrier-protein] synthase II: fabF.
(18) 3-Oxododecanoyl-[acp] <=> (3R)-3-Hydroxydodecanoyl-[acyl-carrier protein]. (3R)-3-Hydroxydodecanoyl-[acyl-carrier protein] + NADP+ <=> 3-Oxododecanoyl-[acp] + NADPH + H+ (R04964, EC 1.1.1.100). Catalysed by 3-oxoacyl-[acyl-carrier protein] reductase: fabG, NR989_10590.
(19) (3R)-3-Hydroxydodecanoyl-[acyl-carrier protein] <=> trans-Dodec-2-enoyl-[acp]. (3R)-3-Hydroxydodecanoyl-[acyl-carrier protein] <=> trans-Dodec-2-enoyl-[acp] + H2O (R04965, EC 4.2.1.59). Catalysed by 3-hydroxyacyl-[acyl-carrier protein] dehydratase / trans-2-decenoyl-[acyl-carrier protein] isomerase: fabA; 3-hydroxyacyl-[acyl-carrier-protein] dehydratase: fabZ.
(20) trans-Dodec-2-enoyl-[acp] <=> Dodecanoyl-[acyl-carrier protein]. Dodecanoyl-[acyl-carrier protein] + NAD+ <=> trans-Dodec-2-enoyl-[acp] + NADH + H+ (R04724, EC 1.3.1.9). Catalysed by enoyl-[acyl-carrier protein] reductase I: NR989_05490. Alternatively: Dodecanoyl-[acyl-carrier protein] + NADP+ <=> trans-Dodec-2-enoyl-[acp] + NADPH + H+ (R04725, EC 1.3.1.10). Catalysed by enoyl-[acyl-carrier protein] reductase I: NR989_05490.
(21) Dodecanoyl-[acyl-carrier protein] + Malonyl-[acyl-carrier protein] <=> 3-Oxotetradecanoyl-[acp]. Dodecanoyl-[acyl-carrier protein] + Malonyl-[acyl-carrier protein] <=> 3-Oxotetradecanoyl-[acp] + CO2 + Acyl-carrier protein (R04726, EC 2.3.1.179, 2.3.1.41). Catalysed by 3-oxoacyl-[acyl-carrier-protein] synthase I: fabB; 3-oxoacyl-[acyl-carrier-protein] synthase II: fabF.
(22) 3-Oxotetradecanoyl-[acp] <=> (3R)-3-Hydroxytetradecanoyl-[acyl-carrier protein]. (3R)-3-Hydroxytetradecanoyl-[acyl-carrier protein] + NADP+ <=> 3-Oxotetradecanoyl-[acp] + NADPH + H+ (R04566, EC 1.1.1.100). Catalysed by 3-oxoacyl-[acyl-carrier protein] reductase: fabG, NR989_10590.
(23) (3R)-3-Hydroxytetradecanoyl-[acyl-carrier protein] <=> trans-Tetradec-2-enoyl-[acp]. (3R)-3-Hydroxytetradecanoyl-[acyl-carrier protein] <=> trans-Tetradec-2-enoyl-[acp] + H2O (R04568, EC 4.2.1.59). Catalysed by 3-hydroxyacyl-[acyl-carrier protein] dehydratase / trans-2-decenoyl-[acyl-carrier protein] isomerase: fabA; 3-hydroxyacyl-[acyl-carrier-protein] dehydratase: fabZ.
(24) trans-Tetradec-2-enoyl-[acp] <=> Tetradecanoyl-[acp]. Tetradecanoyl-[acp] + NAD+ <=> trans-Tetradec-2-enoyl-[acp] + NADH + H+ (R04966, EC 1.3.1.9). Catalysed by enoyl-[acyl-carrier protein] reductase I: NR989_05490. Alternatively: Tetradecanoyl-[acp] + NADP+ <=> trans-Tetradec-2-enoyl-[acp] + NADPH + H+ (R04967, EC 1.3.1.10). Catalysed by enoyl-[acyl-carrier protein] reductase I: NR989_05490.
(25) Tetradecanoyl-[acp] + Malonyl-[acyl-carrier protein] <=> 3-Oxohexadecanoyl-[acp]. Tetradecanoyl-[acp] + Malonyl-[acyl-carrier protein] <=> 3-Oxohexadecanoyl-[acp] + CO2 + Acyl-carrier protein (R04968, EC 2.3.1.179, 2.3.1.41). Catalysed by 3-oxoacyl-[acyl-carrier-protein] synthase I: fabB; 3-oxoacyl-[acyl-carrier-protein] synthase II: fabF.
(26) 3-Oxohexadecanoyl-[acp] <=> (3R)-3-Hydroxypalmitoyl-[acyl-carrier protein]. (3R)-3-Hydroxypalmitoyl-[acyl-carrier protein] + NADP+ <=> 3-Oxohexadecanoyl-[acp] + NADPH + H+ (R04543, EC 1.1.1.100). Catalysed by 3-oxoacyl-[acyl-carrier protein] reductase: fabG, NR989_10590.
(27) (3R)-3-Hydroxypalmitoyl-[acyl-carrier protein] <=> trans-Hexadec-2-enoyl-[acp]. (3R)-3-Hydroxypalmitoyl-[acyl-carrier protein] <=> trans-Hexadec-2-enoyl-[acp] + H2O (R04544, EC 4.2.1.59). Catalysed by 3-hydroxyacyl-[acyl-carrier protein] dehydratase / trans-2-decenoyl-[acyl-carrier protein] isomerase: fabA; 3-hydroxyacyl-[acyl-carrier-protein] dehydratase: fabZ.
(28) trans-Hexadec-2-enoyl-[acp] <=> Hexadecanoyl-[acp]. Hexadecanoyl-[acp] + NAD+ <=> trans-Hexadec-2-enoyl-[acp] + NADH + H+ (R04969, EC 1.3.1.9). Catalysed by enoyl-[acyl-carrier protein] reductase I: NR989_05490. Alternatively: Hexadecanoyl-[acp] + NADP+ <=> trans-Hexadec-2-enoyl-[acp] + NADPH + H+ (R04970, EC 1.3.1.10). Catalysed by enoyl-[acyl-carrier protein] reductase I: NR989_05490.

De novo purine biosynthesis, PRPP + glutamine => IMP (module M00048, complete in this genome)
(1) 5-Phospho-alpha-D-ribose 1-diphosphate + L-Glutamine <=> 5-Phosphoribosylamine. 5-Phosphoribosylamine + Diphosphate + L-Glutamate <=> L-Glutamine + 5-Phospho-alpha-D-ribose 1-diphosphate + H2O (R01072, EC 2.4.2.14). Catalysed by amidophosphoribosyltransferase: purF (NR989_07760).
(2) 5-Phosphoribosylamine <=> 5'-Phosphoribosylglycinamide. ATP + 5-Phosphoribosylamine + Glycine <=> ADP + Orthophosphate + 5'-Phosphoribosylglycinamide (R04144, EC 6.3.4.13). Catalysed by phosphoribosylamine---glycine ligase: purD (NR989_09345).
(3) 5'-Phosphoribosylglycinamide <=> 5'-Phosphoribosyl-N-formylglycinamide. 10-Formyltetrahydrofolate + 5'-Phosphoribosylglycinamide <=> Tetrahydrofolate + 5'-Phosphoribosyl-N-formylglycinamide (R04325, EC 2.1.2.2). Catalysed by phosphoribosylglycinamide formyltransferase 1: purN (NR989_07235). Alternatively: Formate + ATP + 5'-Phosphoribosylglycinamide <=> ADP + Orthophosphate + 5'-Phosphoribosyl-N-formylglycinamide (R06974, EC 6.3.1.21). Catalysed by phosphoribosylglycinamide formyltransferase 2: purT (NR989_11270).
(4) 5'-Phosphoribosyl-N-formylglycinamide <=> 2-(Formamido)-N1-(5'-phosphoribosyl)acetamidine. ATP + 5'-Phosphoribosyl-N-formylglycinamide + L-Glutamine + H2O <=> ADP + Orthophosphate + 2-(Formamido)-N1-(5'-phosphoribosyl)acetamidine + L-Glutamate (R04463, EC 6.3.5.3). Catalysed by phosphoribosylformylglycinamidine synthase: purL (NR989_07010).
(5) 2-(Formamido)-N1-(5'-phosphoribosyl)acetamidine <=> Aminoimidazole ribotide. ATP + 2-(Formamido)-N1-(5'-phosphoribosyl)acetamidine <=> ADP + Orthophosphate + Aminoimidazole ribotide (R04208, EC 6.3.3.1). Catalysed by phosphoribosylformylglycinamidine cyclo-ligase: purM (NR989_07230).
(6) Aminoimidazole ribotide <=> 5-Carboxyamino-1-(5-phospho-D-ribosyl)imidazole. ATP + Aminoimidazole ribotide + HCO3- <=> ADP + Orthophosphate + 5-Carboxyamino-1-(5-phospho-D-ribosyl)imidazole (R07404, EC 6.3.4.18). Catalysed by 5-(carboxyamino)imidazole ribonucleotide synthase: NR989_09850.
(7) 5-Carboxyamino-1-(5-phospho-D-ribosyl)imidazole <=> 1-(5-Phospho-D-ribosyl)-5-amino-4-imidazolecarboxylate (R07405, EC 5.4.99.18). Catalysed by 5-(carboxyamino)imidazole ribonucleotide mutase: purE (NR989_09855).
(8) 1-(5-Phospho-D-ribosyl)-5-amino-4-imidazolecarboxylate <=> 1-(5'-Phosphoribosyl)-5-amino-4-(N-succinocarboxamide)-imidazole. ATP + 1-(5-Phospho-D-ribosyl)-5-amino-4-imidazolecarboxylate + L-Aspartate <=> ADP + Orthophosphate + 1-(5'-Phosphoribosyl)-5-amino-4-(N-succinocarboxamide)-imidazole (R04591, EC 6.3.2.6). Catalysed by phosphoribosylaminoimidazole-succinocarboxamide synthase: NR989_01620.
(9) 1-(5'-Phosphoribosyl)-5-amino-4-(N-succinocarboxamide)-imidazole <=> 1-(5'-Phosphoribosyl)-5-amino-4-imidazolecarboxamide. 1-(5'-Phosphoribosyl)-5-amino-4-(N-succinocarboxamide)-imidazole <=> Fumarate + 1-(5'-Phosphoribosyl)-5-amino-4-imidazolecarboxamide (R04559, EC 4.3.2.2). Catalysed by adenylosuccinate lyase: purB (NR989_05180).
(10) 1-(5'-Phosphoribosyl)-5-amino-4-imidazolecarboxamide <=> 1-(5'-Phosphoribosyl)-5-formamido-4-imidazolecarboxamide. 10-Formyltetrahydrofolate + 1-(5'-Phosphoribosyl)-5-amino-4-imidazolecarboxamide <=> Tetrahydrofolate + 1-(5'-Phosphoribosyl)-5-formamido-4-imidazolecarboxamide (R04560, EC 2.1.2.3). Catalysed by phosphoribosylaminoimidazolecarboxamide formyltransferase / IMP cyclohydrolase: purH (NR989_09340).
(11) 1-(5'-Phosphoribosyl)-5-formamido-4-imidazolecarboxamide <=> IMP. IMP + H2O <=> 1-(5'-Phosphoribosyl)-5-formamido-4-imidazolecarboxamide (R01127, EC 3.5.4.10). Catalysed by phosphoribosylaminoimidazolecarboxamide formyltransferase / IMP cyclohydrolase: purH.

Valine/isoleucine biosynthesis, pyruvate => valine / 2-oxobutanoate => isoleucine (module M00019, complete in this genome)
(1) Pyruvate <=> (S)-2-Acetolactate. (S)-2-Acetolactate + CO2 <=> 2 Pyruvate (R00226, EC 2.2.1.6). Catalysed by acetolactate synthase I/II/III large subunit: NR989_00160, NR989_08135, NR989_09475; acetolactate synthase I/III small subunit: ilvN (NR989_08130).
(2) (S)-2-Acetolactate <=> 3-Hydroxy-3-methyl-2-oxobutanoic acid (R05071, EC 1.1.1.86). Catalysed by ketol-acid reductoisomerase: ilvC (NR989_08125).
(3) 3-Hydroxy-3-methyl-2-oxobutanoic acid => (R)-2,3-Dihydroxy-3-methylbutanoate. (R)-2,3-Dihydroxy-3-methylbutanoate + NADP+ <=> 3-Hydroxy-3-methyl-2-oxobutanoic acid + NADPH + H+ (R04440, EC 1.1.1.86). Catalysed by ketol-acid reductoisomerase: ilvC.
* Alternative to steps 2-3: (S)-2-Acetolactate => (R)-2,3-Dihydroxy-3-methylbutanoate. (R)-2,3-Dihydroxy-3-methylbutanoate + NADP+ <=> (S)-2-Acetolactate + NADPH + H+ (R04439, EC 1.1.1.86). Catalysed by ketol-acid reductoisomerase: ilvC.
(4) (R)-2,3-Dihydroxy-3-methylbutanoate <=> 3-Methyl-2-oxobutanoic acid. (R)-2,3-Dihydroxy-3-methylbutanoate <=> 3-Methyl-2-oxobutanoic acid + H2O (R04441, EC 4.2.1.9). Catalysed by dihydroxy-acid dehydratase: ilvD (NR989_08300).
(5) 3-Methyl-2-oxobutanoic acid <=> L-Valine. L-Valine + 2-Oxoglutarate <=> 3-Methyl-2-oxobutanoic acid + L-Glutamate (R01214, EC 2.6.1.42). Catalysed by branched-chain amino acid aminotransferase: NR989_08960.
(6) New starting compound: 2-Oxobutanoate <=> (S)-2-Aceto-2-hydroxybutanoate. Pyruvate + 2-Oxobutanoate <=> (S)-2-Aceto-2-hydroxybutanoate + CO2 (R08648, EC 2.2.1.6). Catalysed by acetolactate synthase I/II/III large subunit: NR989_00160, NR989_08135, NR989_09475; acetolactate synthase I/III small subunit: ilvN.
(7) (S)-2-Aceto-2-hydroxybutanoate <=> (R)-3-Hydroxy-3-methyl-2-oxopentanoate (R05069, EC 1.1.1.86). Catalysed by ketol-acid reductoisomerase: ilvC.
(8) (R)-3-Hydroxy-3-methyl-2-oxopentanoate => (R)-2,3-Dihydroxy-3-methylpentanoate. (R)-2,3-Dihydroxy-3-methylpentanoate + NADP+ <=> (R)-3-Hydroxy-3-methyl-2-oxopentanoate + NADPH + H+ (R05068, EC 1.1.1.86). Catalysed by ketol-acid reductoisomerase: ilvC.
(9) (R)-2,3-Dihydroxy-3-methylpentanoate <=> (S)-3-Methyl-2-oxopentanoic acid. (R)-2,3-Dihydroxy-3-methylpentanoate <=> (S)-3-Methyl-2-oxopentanoic acid + H2O (R05070, EC 4.2.1.9). Catalysed by dihydroxy-acid dehydratase: ilvD.
(10) (S)-3-Methyl-2-oxopentanoic acid <=> L-Isoleucine. L-Isoleucine + 2-Oxoglutarate <=> (S)-3-Methyl-2-oxopentanoic acid + L-Glutamate (R02199, EC 2.6.1.42). Catalysed by branched-chain amino acid aminotransferase: NR989_08960.

Heme biosynthesis, plants and bacteria, glutamate => heme (module M00121, complete in this genome)
(1) L-Glutamate <=> L-Glutamyl-tRNA(Glu). tRNA(Glu) + L-Glutamate + ATP <=> L-Glutamyl-tRNA(Glu) + Diphosphate + AMP (R05578, EC 6.1.1.17). Catalysed by glutamyl-tRNA synthetase: gltX (NR989_05730).
(2) L-Glutamyl-tRNA(Glu) <=> (S)-4-Amino-5-oxopentanoate. L-Glutamyl-tRNA(Glu) + NADPH + H+ <=> (S)-4-Amino-5-oxopentanoate + tRNA(Glu) + NADP+ (R04109, EC 1.2.1.70). Catalysed by glutamyl-tRNA reductase: hemA (NR989_02265).
(3) (S)-4-Amino-5-oxopentanoate <=> 5-Aminolevulinate. 5-Aminolevulinate <=> (S)-4-Amino-5-oxopentanoate (R02272, EC 5.4.3.8). Catalysed by glutamate-1-semialdehyde 2,1-aminomutase: hemL (NR989_07310).
(4) 5-Aminolevulinate <=> Porphobilinogen. 2 5-Aminolevulinate <=> Porphobilinogen + 2 H2O (R00036, EC 4.2.1.24). Catalysed by porphobilinogen synthase: hemB (NR989_00810).
(5) Porphobilinogen <=> Hydroxymethylbilane. 4 Porphobilinogen + H2O <=> Hydroxymethylbilane + 4 Ammonia (R00084, EC 2.5.1.61). Catalysed by hydroxymethylbilane synthase: hemC (NR989_00690).
(6) Hydroxymethylbilane <=> Uroporphyrinogen III. Hydroxymethylbilane <=> Uroporphyrinogen III + H2O (R03165, EC 4.2.1.75). Catalysed by uroporphyrinogen-III synthase: NR989_00695.
(7) Uroporphyrinogen III <=> Coproporphyrinogen III. Uroporphyrinogen III <=> Coproporphyrinogen III + 4 CO2 (R03197, EC 4.1.1.37). Catalysed by uroporphyrinogen decarboxylase: hemE (NR989_10745).
(8) Coproporphyrinogen III <=> Protoporphyrinogen IX. Coproporphyrinogen III + Oxygen <=> Protoporphyrinogen IX + 2 CO2 + 2 H2O (R03220, EC 1.3.3.3). Catalysed by coproporphyrinogen III oxidase: hemF (NR989_00060). Alternatively: Coproporphyrinogen III + 2 S-Adenosyl-L-methionine <=> Protoporphyrinogen IX + 2 CO2 + 2 L-Methionine + 2 5'-Deoxyadenosine (R06895, EC 1.3.98.3). Catalysed by oxygen-independent coproporphyrinogen III oxidase: hemN (NR989_09425).
(9) Protoporphyrinogen IX <=> Protoporphyrin. Protoporphyrinogen IX + 3 Acceptor <=> Protoporphyrin + 3 Reduced acceptor (R12605, EC 1.3.99.-). Catalysed by protoporphyrinogen IX oxidase: NR989_06225.
(10) Protoporphyrin <=> Heme. Protoporphyrin + Fe2+ <=> Heme + 2 H+ (R00310, EC 4.98.1.1). Catalysed by protoporphyrin/coproporphyrin ferrochelatase: hemH (NR989_07485), hemH (NR989_10090).

Histidine biosynthesis, PRPP => histidine (module M00026, complete in this genome)
(1) 5-Phospho-alpha-D-ribose 1-diphosphate <=> 1-(5-Phospho-D-ribosyl)-ATP. 1-(5-Phospho-D-ribosyl)-ATP + Diphosphate <=> ATP + 5-Phospho-alpha-D-ribose 1-diphosphate (R01071, EC 2.4.2.17). Catalysed by ATP phosphoribosyltransferase: hisG (NR989_02840); ATP phosphoribosyltransferase regulatory subunit: NR989_04885.
(2) 1-(5-Phospho-D-ribosyl)-ATP <=> Phosphoribosyl-AMP. 1-(5-Phospho-D-ribosyl)-ATP + H2O <=> Phosphoribosyl-AMP + Diphosphate (R04035, EC 3.6.1.31). Catalysed by phosphoribosyl-ATP pyrophosphohydrolase: NR989_01045.
(3) Phosphoribosyl-AMP <=> 5-(5-Phospho-D-ribosylaminoformimino)-1-(5-phosphoribosyl)-imidazole-4-carboxamide. Phosphoribosyl-AMP + H2O <=> 5-(5-Phospho-D-ribosylaminoformimino)-1-(5-phosphoribosyl)-imidazole-4-carboxamide (R04037, EC 3.5.4.19). Catalysed by phosphoribosyl-AMP cyclohydrolase: hisI (NR989_01405).
(4) 5-(5-Phospho-D-ribosylaminoformimino)-1-(5-phosphoribosyl)-imidazole-4-carboxamide <=> N-(5'-Phospho-D-1'-ribulosylformimino)-5-amino-1-(5''-phospho-D-ribosyl)-4-imidazolecarboxamide (R04640, EC 5.3.1.16). Catalysed by phosphoribosylformimino-5-aminoimidazole carboxamide ribotide isomerase: hisA (NR989_01055).
(5) N-(5'-Phospho-D-1'-ribulosylformimino)-5-amino-1-(5''-phospho-D-ribosyl)-4-imidazolecarboxamide <=> D-erythro-1-(Imidazol-4-yl)glycerol 3-phosphate. N-(5'-Phospho-D-1'-ribulosylformimino)-5-amino-1-(5''-phospho-D-ribosyl)-4-imidazolecarboxamide + L-Glutamine <=> D-erythro-1-(Imidazol-4-yl)glycerol 3-phosphate + 1-(5'-Phosphoribosyl)-5-amino-4-imidazolecarboxamide + L-Glutamate (R04558, EC 4.3.2.10). Catalysed by imidazole glycerol-phosphate synthase subunit HisF: hisF (NR989_01050); imidazole glycerol-phosphate synthase subunit HisH: hisH (NR989_01060).
(6) D-erythro-1-(Imidazol-4-yl)glycerol 3-phosphate <=> 3-(Imidazol-4-yl)-2-oxopropyl phosphate. D-erythro-1-(Imidazol-4-yl)glycerol 3-phosphate <=> 3-(Imidazol-4-yl)-2-oxopropyl phosphate + H2O (R03457, EC 4.2.1.19). Catalysed by imidazoleglycerol-phosphate dehydratase: hisB (NR989_01065).
(7) 3-(Imidazol-4-yl)-2-oxopropyl phosphate <=> L-Histidinol phosphate. L-Histidinol phosphate + 2-Oxoglutarate <=> 3-(Imidazol-4-yl)-2-oxopropyl phosphate + L-Glutamate (R03243, EC 2.6.1.9). Catalysed by histidinol-phosphate aminotransferase: hisC (NR989_05555), hisC (NR989_08345).
(8) L-Histidinol phosphate <=> L-Histidinol. L-Histidinol phosphate + H2O <=> L-Histidinol + Orthophosphate (R03013, EC 3.1.3.15). Catalysed by histidinol-phosphatase: NR989_06565.
(9) L-Histidinol <=> L-Histidinal. L-Histidinol + NAD+ <=> L-Histidinal + NADH + H+ (R03012, EC 1.1.1.23). Catalysed by histidinol dehydrogenase: hisD (NR989_02845).
(10) L-Histidinal <=> L-Histidine. L-Histidinal + H2O + NAD+ <=> L-Histidine + NADH + H+ (R01163, EC 1.1.1.23). Catalysed by histidinol dehydrogenase: hisD.

Glycolysis (Embden-Meyerhof pathway), glucose => pyruvate (module M00001, complete in this genome)
(1) alpha-D-Glucose <=> alpha-D-Glucose 6-phosphate. ATP + alpha-D-Glucose <=> ADP + alpha-D-Glucose 6-phosphate (R01786, EC 2.7.1.2). Catalysed by glucokinase: NR989_02400.
(2) alpha-D-Glucose 6-phosphate <=> D-Fructose 6-phosphate (R13199, EC 5.3.1.9). Catalysed by glucose-6-phosphate isomerase: pgi (NR989_02640).
(3) D-Fructose 6-phosphate <=> D-Fructose 1,6-bisphosphate. ATP + D-Fructose 6-phosphate <=> ADP + D-Fructose 1,6-bisphosphate (R00756, EC 2.7.1.11). Catalysed by ATP-dependent phosphofructokinase / diphosphate-dependent phosphofructokinase: NR989_07345.
(4) D-Fructose 1,6-bisphosphate <=> Glycerone phosphate + D-Glyceraldehyde 3-phosphate (R01068, EC 4.1.2.13). Catalysed by fructose-bisphosphate aldolase, class II: fba (NR989_01490).
(5) Glycerone phosphate <=> D-Glyceraldehyde 3-phosphate. D-Glyceraldehyde 3-phosphate <=> Glycerone phosphate (R01015, EC 5.3.1.1). Catalysed by triosephosphate isomerase (TIM): tpiA (NR989_07725).
(6) D-Glyceraldehyde 3-phosphate <=> 3-Phospho-D-glyceroyl phosphate. D-Glyceraldehyde 3-phosphate + Orthophosphate + NAD+ <=> 3-Phospho-D-glyceroyl phosphate + NADH + H+ (R01061, EC 1.2.1.12). Catalysed by glyceraldehyde 3-phosphate dehydrogenase (phosphorylating): gap (NR989_01475).
(7) 3-Phospho-D-glyceroyl phosphate <=> 3-Phospho-D-glycerate. ATP + 3-Phospho-D-glycerate <=> ADP + 3-Phospho-D-glyceroyl phosphate (R01512, EC 2.7.2.3). Catalysed by phosphoglycerate kinase: NR989_01480.
(8) 3-Phospho-D-glycerate <=> 2-Phospho-D-glycerate. 2-Phospho-D-glycerate <=> 3-Phospho-D-glycerate (R01518, EC 5.4.2.12). Catalysed by 2,3-bisphosphoglycerate-independent phosphoglycerate mutase: gpmI (NR989_10500).
(9) 2-Phospho-D-glycerate <=> Phosphoenolpyruvate. 2-Phospho-D-glycerate <=> Phosphoenolpyruvate + H2O (R00658, EC 4.2.1.11). Catalysed by enolase 1/2/3: eno (NR989_05915).
(10) Phosphoenolpyruvate <=> Pyruvate. ATP + Pyruvate <=> ADP + Phosphoenolpyruvate (R00200, EC 2.7.1.40). Catalysed by pyruvate kinase: pyk (NR989_01485).

Lysine biosynthesis, succinyl-DAP pathway, aspartate => lysine (module M00016, complete in this genome)
(1) L-Aspartate <=> 4-Phospho-L-aspartate. ATP + L-Aspartate <=> ADP + 4-Phospho-L-aspartate (R00480, EC 2.7.2.4). Catalysed by aspartate kinase: NR989_02035, NR989_03375.
(2) 4-Phospho-L-aspartate <=> L-Aspartate 4-semialdehyde. L-Aspartate 4-semialdehyde + Orthophosphate + NADP+ <=> 4-Phospho-L-aspartate + NADPH + H+ (R02291, EC 1.2.1.11). Catalysed by aspartate-semialdehyde dehydrogenase: NR989_07800.
(3) L-Aspartate 4-semialdehyde <=> (2S,4S)-4-Hydroxy-2,3,4,5-tetrahydrodipicolinate. L-Aspartate 4-semialdehyde + Pyruvate <=> (2S,4S)-4-Hydroxy-2,3,4,5-tetrahydrodipicolinate + H2O (R10147, EC 4.3.3.7). Catalysed by 4-hydroxy-tetrahydrodipicolinate synthase: dapA (NR989_07020).
(4) (2S,4S)-4-Hydroxy-2,3,4,5-tetrahydrodipicolinate <=> 2,3,4,5-Tetrahydrodipicolinate. 2,3,4,5-Tetrahydrodipicolinate + NAD+ + H2O <=> (2S,4S)-4-Hydroxy-2,3,4,5-tetrahydrodipicolinate + NADH + H+ (R04198, EC 1.17.1.8). Catalysed by 4-hydroxy-tetrahydrodipicolinate reductase: dapB (NR989_04325). Alternatively: 2,3,4,5-Tetrahydrodipicolinate + NADP+ + H2O <=> (2S,4S)-4-Hydroxy-2,3,4,5-tetrahydrodipicolinate + NADPH + H+ (R04199, EC 1.17.1.8). Catalysed by 4-hydroxy-tetrahydrodipicolinate reductase: dapB.
(5) 2,3,4,5-Tetrahydrodipicolinate <=> N-Succinyl-2-L-amino-6-oxoheptanedioate. Succinyl-CoA + 2,3,4,5-Tetrahydrodipicolinate + H2O <=> CoA + N-Succinyl-2-L-amino-6-oxoheptanedioate (R04365, EC 2.3.1.117). Catalysed by 2,3,4,5-tetrahydropyridine-2,6-dicarboxylate N-succinyltransferase: NR989_06070.
(6) N-Succinyl-2-L-amino-6-oxoheptanedioate <=> N-Succinyl-LL-2,6-diaminoheptanedioate. N-Succinyl-LL-2,6-diaminoheptanedioate + 2-Oxoglutarate <=> N-Succinyl-2-L-amino-6-oxoheptanedioate + L-Glutamate (R04475, EC 2.6.1.17). Catalysed by acetylornithine/N-succinyldiaminopimelate aminotransferase: NR989_08965.
(7) N-Succinyl-LL-2,6-diaminoheptanedioate <=> LL-2,6-Diaminoheptanedioate. N-Succinyl-LL-2,6-diaminoheptanedioate + H2O <=> Succinate + LL-2,6-Diaminoheptanedioate (R02734, EC 3.5.1.18). Catalysed by succinyl-diaminopimelate desuccinylase: dapE (NR989_06080).
(8) LL-2,6-Diaminoheptanedioate <=> meso-2,6-Diaminoheptanedioate (R02735, EC 5.1.1.7). Catalysed by diaminopimelate epimerase: dapF (NR989_02350).
(9) meso-2,6-Diaminoheptanedioate <=> L-Lysine. meso-2,6-Diaminoheptanedioate <=> L-Lysine + CO2 (R00451, EC 4.1.1.20). Catalysed by diaminopimelate decarboxylase: lysA (NR989_10035).

Pimeloyl-ACP biosynthesis, BioC-BioH pathway, malonyl-ACP => pimeloyl-ACP (module M00572, complete in this genome)
(1) Malonyl-[acyl-carrier protein] <=> Malonyl-[acp] methyl ester. S-Adenosyl-L-methionine + Malonyl-[acyl-carrier protein] <=> S-Adenosyl-L-homocysteine + Malonyl-[acp] methyl ester (R09543, EC 2.1.1.197). Catalysed by malonyl-CoA O-methyltransferase: bioC (NR989_00980).
(2) Malonyl-[acp] methyl ester <=> 3-Ketoglutaryl-[acp] methyl ester. Malonyl-[acp] methyl ester + Malonyl-[acyl-carrier protein] <=> 3-Ketoglutaryl-[acp] methyl ester + CO2 + Acyl-carrier protein (R10115, EC 2.3.1.179, 2.3.1.41). Catalysed by 3-oxoacyl-[acyl-carrier-protein] synthase I: fabB; 3-oxoacyl-[acyl-carrier-protein] synthase II: fabF.
(3) 3-Ketoglutaryl-[acp] methyl ester <=> 3-Hydroxyglutaryl-[acp] methyl ester. 3-Ketoglutaryl-[acp] methyl ester + NADPH + H+ <=> 3-Hydroxyglutaryl-[acp] methyl ester + NADP+ (R10116, EC 1.1.1.100). Catalysed by 3-oxoacyl-[acyl-carrier protein] reductase: fabG, NR989_10590.
(4) 3-Hydroxyglutaryl-[acp] methyl ester <=> Enoylglutaryl-[acp] methyl ester. 3-Hydroxyglutaryl-[acp] methyl ester <=> Enoylglutaryl-[acp] methyl ester + H2O (R10117, EC 4.2.1.59). Catalysed by 3-hydroxyacyl-[acyl-carrier-protein] dehydratase: fabZ.
(5) Enoylglutaryl-[acp] methyl ester <=> Glutaryl-[acp] methyl ester. Enoylglutaryl-[acp] methyl ester + NADPH + H+ <=> Glutaryl-[acp] methyl ester + NADP+ (R10118, EC 1.3.1.10). Catalysed by enoyl-[acyl-carrier protein] reductase I: NR989_05490.
(6) Glutaryl-[acp] methyl ester <=> 3-Ketopimeloyl-[acp] methyl ester. Glutaryl-[acp] methyl ester + Malonyl-[acyl-carrier protein] <=> 3-Ketopimeloyl-[acp] methyl ester + CO2 + Acyl-carrier protein (R10119, EC 2.3.1.179, 2.3.1.41). Catalysed by 3-oxoacyl-[acyl-carrier-protein] synthase I: fabB; 3-oxoacyl-[acyl-carrier-protein] synthase II: fabF.
